# Cardiolipin Biosynthesis CL(10:0/i-14:0/22:0/i-22:0) (SMP0181173, PW182865)

Organism: Homo sapiens
Category: Metabolite Pathway / Metabolic

## Summary
Cardiolipin (CL) is an important component of the inner mitochondrial membrane where it constitutes about 20% of the total lipid composition. It is essential for the optimal function of numerous enzymes that are involved in mitochondrial energy metabolism (Wikipedia). Cardiolipin biosynthesis occurs mainly in the mitochondria, but there also exists an alternative synthesis route for CDP-diacylglycerol that takes place in the endoplasmic reticulum. This second route may supplement this pathway. All membrane-localized enzymes are coloured dark green in the image. First, dihydroxyacetone phosphate (or glycerone phosphate) from glycolysis is used by the cytosolic enzyme glycerol-3-phosphate dehydrogenase [NAD(+)] to synthesize sn-glycerol 3-phosphate. Second, the mitochondrial outer membrane enzyme glycerol-3-phosphate acyltransferase esterifies an acyl-group to the sn-1 position of sn-glycerol 3-phosphate to form 1-acyl-sn-glycerol 3-phosphate (lysophosphatidic acid or LPA). Third, the enzyme 1-acyl-sn-glycerol-3-phosphate acyltransferase converts LPA into phosphatidic acid (PA or 1,2-diacyl-sn-glycerol 3-phosphate) by esterifying an acyl-group to the sn-2 position of the glycerol backbone. PA is then transferred to the inner mitochondrial membrane to continue cardiolipin synthesis. Fourth, magnesium-dependent phosphatidate cytidylyltransferase catalyzes the conversion of PA into CDP-diacylglycerol. Fifth, CDP-diacylglycerol--glycerol-3-phosphate 3-phosphatidyltransferase synthesizes phosphatidylglycerophosphate (PGP). Sixth, phosphatidylglycerophosphatase and protein-tyrosine phosphatase dephosphorylates PGP to form phosphatidylglycerol (PG). Last, cardiolipin synthase catalyzes the synthesis of cardiolipin by transferring a phosphatidyl group from a second CDP-diacylglycerol to PG. It requires a divalent metal cation cofactor.

## References
PMID 16678169, PMID 21173190, PMID 22409430, PMID 16460752, PMID 24549054, PMID 7772607, PMID 14702039, PMID 17974005